Clostridium leptum DSM 753 (cgj-tang/MAMBO_MCMC_run): Methionine and cysteine metabolism
Organism: [Clostridium] leptum DSM 753
4 reactions and 6 genes.
The model file names no subsystems; reactions are grouped by the subsystem or pathway that their identifiers have in BiGG, VMH, KEGG or MetaCyc, so a group may be only a fragment of its pathway.

1. S-adenosylhomocysteine nucleosidase reversible, EC 3.2.2.9
   S-Adenosyl-L-homocysteine + Water ⇌ Adenine + S-Ribosyl-L-homocysteine  (cytosol)
   Genes: 0000000.0.peg.1948 [g60]

2. 5-MethyltetrahydrofolateL-homocysteine S-methyltransferase, EC 2.1.1.13
   5-Methyltetrahydrofolate + L-homocysteine ⇌ proton + L-methionine + 5,6,7,8-Tetrahydrofolate  (cytosol)
   Genes: 428125.8.peg.1928 [g348] or 428125.8.peg.2263 [g349]

3. Serine acetyltransferase (EC 2.3.1.30)
   Acetyl-CoA + L-serine → O-Acetyl-L-serine + Coenzyme A  (cytosol)
   Genes: 428125.8.peg.1541 [g465]

4. cysteine synthase (Thiosulfate), EC 2.5.1.47
   O-Acetyl-L-serine + Reduced thioredoxin + thiosulfate(2-) ⇌ acetate + L-cysteine + proton + Sulfite + Oxidized thioredoxin  (cytosol)
   Genes: 428125.8.peg.1166 [g131] or 428125.8.peg.1426 [g132]